Microbial metabolism in diverse environments - Mesoterricola silvestris (part 2 of 2)
KEGG pathway msil01120
Organism: Mesoterricola silvestris (Prokaryotes > Bacteria > Acidobacteriota > Mesoterricola)
Genes are placed on KEGG's reference pathway by orthology. The organism may not use every step.
Only part of this genome's gene assignments is listed here.

## Further reactions
* Glycolate <=> Glyoxylate. Glycolate + Oxygen <=> Glyoxylate + Hydrogen peroxide (R00475, EC 1.1.3.15). Catalysed by glycolate dehydrogenase FAD-linked subunit: METEAL_05640, glcD-1 (METEAL_36800), METEAL_41680; glycolate dehydrogenase FAD-binding subunit: METEAL_05630; glycolate dehydrogenase iron-sulfur subunit: METEAL_05620, METEAL_36790.
* Glycolate <=> Glyoxylate. Glycolate + Acceptor <=> Glyoxylate + Reduced acceptor (R00476, EC 1.1.99.14). Catalysed by glycolate dehydrogenase FAD-linked subunit: METEAL_05640, glcD-1, METEAL_41680; glycolate dehydrogenase FAD-binding subunit: METEAL_05630; glycolate dehydrogenase iron-sulfur subunit: METEAL_05620, METEAL_36790.
* Glycolate <=> Glyoxylate. Glycolate + NAD+ <=> Glyoxylate + NADH + H+ (R00717, EC 1.1.1.26). Catalysed by glyoxylate reductase: METEAL_34770.
* Succinate <=> Fumarate. Succinate + 2 Ferricytochrome c <=> Fumarate + 2 Ferrocytochrome c (R13137, EC 1.3.2.4). Catalysed by fumarate reductase (cytochrome): METEAL_10940.
* (S)-Malate <=> Glyoxylate. (S)-Malate + CoA <=> Acetyl-CoA + H2O + Glyoxylate (R00472, EC 2.3.3.9). Catalysed by malate synthase: METEAL_10980, aceB (METEAL_24620).
* Pyruvate <=> Phosphoenolpyruvate. ATP + Pyruvate <=> ADP + Phosphoenolpyruvate (R00200, EC 2.7.1.40). Catalysed by pyruvate kinase: METEAL_16850.
* Pyruvate <=> Acetyl-CoA. Pyruvate + CoA + NAD+ <=> Acetyl-CoA + CO2 + NADH + H+ (R00209, EC 1.2.1.104). Catalysed by dihydrolipoyl dehydrogenase: METEAL_39320.
* (S)-3-Hydroxybutanoyl-CoA <=> Acetoacetyl-CoA. (S)-3-Hydroxybutanoyl-CoA + NADP+ <=> Acetoacetyl-CoA + NADPH + H+ (R01976, EC 1.1.1.157). Catalysed by 3-hydroxybutyryl-CoA dehydrogenase: METEAL_04100.
* Oxaloacetate <=> Phosphoenolpyruvate. GTP + Oxaloacetate <=> GDP + Phosphoenolpyruvate + CO2 (R00431, EC 4.1.1.32). Catalysed by phosphoenolpyruvate carboxykinase (GTP): pckG (METEAL_05460).
* Oxaloacetate <=> Phosphoenolpyruvate. ITP + Oxaloacetate <=> IDP + Phosphoenolpyruvate + CO2 (R00726, EC 4.1.1.32). Catalysed by phosphoenolpyruvate carboxykinase (GTP): pckG.
* L-Glutamate <=> L-Glutamine. 2 L-Glutamate + NADP+ <=> L-Glutamine + 2-Oxoglutarate + NADPH + H+ (R00114, EC 1.4.1.13). Catalysed by glutamate synthase (NADPH) large chain: METEAL_34690; glutamate synthase (NADPH) small chain: METEAL_06530.
* L-Glutamate <=> 2-Oxoglutarate. L-Glutamate + NAD+ + H2O <=> 2-Oxoglutarate + Ammonia + NADH + H+ (R00243, EC 1.4.1.3). Catalysed by glutamate dehydrogenase (NAD(P)+): gdhA_1, METEAL_35590.
* 2-Oxoglutarate <=> Succinyl-CoA. 2-Oxoglutarate + CoA + NAD+ <=> Succinyl-CoA + CO2 + NADH + H+ (R08549, EC 1.2.1.105). Catalysed by dihydrolipoyl dehydrogenase: METEAL_39320; 2-oxoglutarate dehydrogenase E2 component (dihydrolipoamide succinyltransferase): bfmBB (METEAL_16360).
* 4-Aminobutanoate <=> Succinate semialdehyde. 4-Aminobutanoate + 2-Oxoglutarate <=> Succinate semialdehyde + L-Glutamate (R01648, EC 2.6.1.19). Catalysed by 4-aminobutyrate aminotransferase: METEAL_38640.
* L-Glutamate <=> L-Glutamyl-tRNA(Glu). tRNA(Glu) + L-Glutamate + ATP <=> L-Glutamyl-tRNA(Glu) + Diphosphate + AMP (R05578, EC 6.1.1.17). Catalysed by glutamyl-tRNA synthetase: gltX (METEAL_39740).
* L-Glutamyl-tRNA(Glu) <=> (S)-4-Amino-5-oxopentanoate. L-Glutamyl-tRNA(Glu) + NADPH + H+ <=> (S)-4-Amino-5-oxopentanoate + tRNA(Glu) + NADP+ (R04109, EC 1.2.1.70). Catalysed by glutamyl-tRNA reductase: METEAL_31720.
* (S)-4-Amino-5-oxopentanoate <=> 5-Aminolevulinate. 5-Aminolevulinate <=> (S)-4-Amino-5-oxopentanoate (R02272, EC 5.4.3.8). Catalysed by glutamate-1-semialdehyde 2,1-aminomutase: hemL (METEAL_31680).
* 5-Aminolevulinate <=> Porphobilinogen. 2 5-Aminolevulinate <=> Porphobilinogen + 2 H2O (R00036, EC 4.2.1.24). Catalysed by porphobilinogen synthase: hemB (METEAL_31690).
* Porphobilinogen <=> Hydroxymethylbilane. 4 Porphobilinogen + H2O <=> Hydroxymethylbilane + 4 Ammonia (R00084, EC 2.5.1.61). Catalysed by hydroxymethylbilane synthase: hemC (METEAL_31710).
* Isocitrate <=> Glyoxylate. Isocitrate <=> Succinate + Glyoxylate (R00479, EC 4.1.3.1). Catalysed by isocitrate/methylisocitrate lyase: METEAL_24630.
* Isocitrate <=> 2-Oxoglutarate. Isocitrate + NAD+ <=> 2-Oxoglutarate + CO2 + NADH + H+ (R00709, EC 1.1.1.41). Catalysed by isocitrate dehydrogenase (NAD+): METEAL_02210.
* Glycerone phosphate <=> Methylglyoxal. Glycerone phosphate <=> Methylglyoxal + Orthophosphate (R01016, EC 4.2.3.3). Catalysed by methylglyoxal synthase: mgsA (METEAL_17800).
* D-Fructose 6-phosphate <=> D-Fructose 1,6-bisphosphate. Diphosphate + D-Fructose 6-phosphate <=> Orthophosphate + D-Fructose 1,6-bisphosphate (R00764, EC 2.7.1.90). Catalysed by ATP-dependent phosphofructokinase / diphosphate-dependent phosphofructokinase: pfk-2, pfp, pfk-1.
* D-Ribose 5-phosphate <=> 5-Phospho-alpha-D-ribose 1-diphosphate. ATP + D-Ribose 5-phosphate <=> AMP + 5-Phospho-alpha-D-ribose 1-diphosphate (R01049, EC 2.7.6.1). Catalysed by ribose-phosphate pyrophosphokinase: prs (METEAL_03430).
* D-Lysine <=> 6-Amino-2-oxohexanoate. D-Lysine + 2-Oxo acid <=> 6-Amino-2-oxohexanoate + D-Amino acid (R02851, EC 2.6.1.21). Catalysed by D-alanine transaminase: METEAL_21990.
* L-Serine <=> O-Acetyl-L-serine. L-Serine + Acetyl-CoA <=> O-Acetyl-L-serine + CoA (R00586, EC 2.3.1.30). Catalysed by serine O-acetyltransferase: METEAL_08380, METEAL_08980.
* Hydrogen sulfide + O-Acetyl-L-serine <=> Acetate + L-Cysteine. O-Acetyl-L-serine + Hydrogen sulfide <=> L-Cysteine + Acetate (R00897, EC 2.5.1.47). Catalysed by cysteine synthase: METEAL_26220, cysM (METEAL_35260), METEAL_38810.
* L-Serine <=> 5,10-Methylenetetrahydromethanopterin. L-Serine + 5,6,7,8-Tetrahydromethanopterin <=> 5,10-Methylenetetrahydromethanopterin + Glycine + H2O (R09099, EC 2.1.2.1). Catalysed by glycine hydroxymethyltransferase: METEAL_00090.
* 2-Phospho-D-glycerate <=> 3-Phospho-D-glycerate (R01518, EC 5.4.2.12). Catalysed by 2,3-bisphosphoglycerate-independent phosphoglycerate mutase: gpmI (METEAL_36200).
* alpha-D-Glucose 6-phosphate <=> beta-D-Fructose 6-phosphate (R02740, EC 5.3.1.9). Catalysed by glucose-6-phosphate isomerase: pgi.
* Homogentisate <=> 4-Maleylacetoacetate. Homogentisate + Oxygen <=> 4-Maleylacetoacetate (R02519, EC 1.13.11.5). Catalysed by homogentisate 1,2-dioxygenase: hmgA (METEAL_12150).
* 4-Hydroxybenzoate <=> Phenol. 4-Hydroxybenzoate <=> Phenol + CO2 (R01238, EC 4.1.1.61). Catalysed by vanillate/4-hydroxybenzoate decarboxylase subunit C: METEAL_09740; flavin prenyltransferase: METEAL_09710, ubiX_1 (METEAL_09850); vanillate/4-hydroxybenzoate decarboxylase subunit D: METEAL_09750.
* Formate <=> CO2. Formate + NAD+ <=> H+ + CO2 + NADH (R00519, EC 1.17.1.9). Catalysed by formate dehydrogenase iron-sulfur subunit: fdnH (METEAL_36550); formate dehydrogenase subunit gamma: nuoE2_2 (METEAL_24100).
* L-Aspartate 4-semialdehyde <=> (2S,4S)-4-Hydroxy-2,3,4,5-tetrahydrodipicolinate. L-Aspartate 4-semialdehyde + Pyruvate <=> (2S,4S)-4-Hydroxy-2,3,4,5-tetrahydrodipicolinate + H2O (R10147, EC 4.3.3.7). Catalysed by 4-hydroxy-tetrahydrodipicolinate synthase: dapA (METEAL_08230).
* 3-Hydroxypimeloyl-CoA <=> 3-Oxopimeloyl-CoA. 3-Hydroxypimeloyl-CoA + NAD+ <=> 3-Oxopimeloyl-CoA + NADH + H+ (R05305, EC 1.1.1.35). Catalysed by 3-hydroxyacyl-CoA dehydrogenase / enoyl-CoA hydratase / 3-hydroxybutyryl-CoA epimerase / enoyl-CoA isomerase: fadB.
* 3-Oxopimeloyl-CoA <=> Glutaryl-CoA. 3-Oxopimeloyl-CoA + CoA <=> Glutaryl-CoA + Acetyl-CoA (R05586, EC 2.3.1.16). Catalysed by acetyl-CoA acyltransferase: fadA.
* Xanthine <=> Urate. Xanthine + NAD+ + H2O <=> Urate + NADH + H+ (R02103, EC 1.17.1.4). Catalysed by xanthine dehydrogenase molybdenum-binding subunit: METEAL_24590, METEAL_25000; xanthine dehydrogenase FAD-binding subunit: METEAL_24580; xanthine dehydrogenase iron-sulfur-binding subunit: xdhC2 (METEAL_24570).
* Ammonia <=> L-Glutamine. ATP + L-Glutamate + Ammonia <=> ADP + Orthophosphate + L-Glutamine (R00253, EC 6.3.1.2). Catalysed by glutamine synthetase: METEAL_19650, METEAL_38130, glnA (METEAL_40280).
* Acrylic acid <=> Acrylamide. Acrylic acid + Ammonia <=> Acrylamide + H2O (R05551, EC 3.5.1.4). Catalysed by amidase: METEAL_05390.
* 3'-Phosphoadenylyl sulfate <=> Adenylyl sulfate. 3'-Phosphoadenylyl sulfate + H2O <=> Adenylyl sulfate + Orthophosphate (R00508, EC 3.1.3.7). Catalysed by bifunctional oligoribonuclease and PAP phosphatase NrnA: METEAL_29500.
* Methanethiol <=> Dimethyl sulfide. S-Adenosyl-L-methionine + Methanethiol <=> S-Adenosyl-L-homocysteine + Dimethyl sulfide (R11546, EC 2.1.1.334). Catalysed by methanethiol S-methyltransferase: METEAL_26710.
* Thiosulfate <=> Sulfite. Thiosulfate + Cyanide ion <=> Sulfite + Thiocyanate (R01931, EC 2.8.1.1). Catalysed by thiosulfate/3-mercaptopyruvate sulfurtransferase: sseA (METEAL_28270); thiosulfate sulfurtransferase: METEAL_03270.
* Thiosulfate <=> Hydrogen sulfide. Thiosulfate + Menaquinol <=> Sulfite + Hydrogen sulfide + Menaquinone (R10149, EC 1.8.5.5). Catalysed by thiosulfate reductase / polysulfide reductase chain A: METEAL_26570.
* Carbamoyl phosphate <=> Ammonia + CO2. ATP + Ammonia + HCO3- <=> ADP + Carbamoyl phosphate + H2O (R00150, EC 2.7.2.2). Catalysed by carbamate kinase: METEAL_06540, METEAL_25780.
* D-Glucose 1-phosphate <=> UDP-glucose. UTP + D-Glucose 1-phosphate <=> Diphosphate + UDP-glucose (R00289, EC 2.7.7.9). Catalysed by UTP--glucose-1-phosphate uridylyltransferase: METEAL_40570.
* UDP-glucose <=> UDP-glucuronate. UDP-glucose + H2O + 2 NAD+ <=> UDP-glucuronate + 2 NADH + 2 H+ (R00286, EC 1.1.1.22). Catalysed by UDPglucose 6-dehydrogenase: METEAL_01840, ugd (METEAL_17470).
* O-Phospho-L-serine <=> L-Serine. O-Phospho-L-serine + H2O <=> L-Serine + Orthophosphate (R00582, EC 3.1.3.3). Catalysed by phosphoserine phosphatase: METEAL_00540.
* Ethanol <=> Acetaldehyde. Ethanol + NADP+ <=> Acetaldehyde + NADPH + H+ (R00746, EC 1.1.1.2). Catalysed by alcohol dehydrogenase (NADP+): METEAL_38340.
* Ethanol <=> Acetaldehyde. Ethanol + NAD+ <=> Acetaldehyde + NADH + H+ (R00754, EC 1.1.1.1). Catalysed by acetaldehyde dehydrogenase / alcohol dehydrogenase: METEAL_13290.
* D-Fructose 1-phosphate <=> Glycerone phosphate. D-Fructose 1-phosphate <=> Glycerone phosphate + D-Glyceraldehyde (R02568, EC 4.1.2.13). Catalysed by fructose-bisphosphate aldolase, class II: fba; fructose-bisphosphate aldolase, class I: METEAL_14710.
* beta-D-Glucose <=> beta-D-Glucose 6-phosphate. ATP + beta-D-Glucose <=> ADP + beta-D-Glucose 6-phosphate (R01600, EC 2.7.1.2). Catalysed by glucokinase: glk (METEAL_11530).
* alpha-D-Glucose <=> alpha-D-Glucose 6-phosphate. ATP + alpha-D-Glucose <=> ADP + alpha-D-Glucose 6-phosphate (R01786, EC 2.7.1.2). Catalysed by glucokinase: glk.
* D-Glucose 1-phosphate <=> alpha-D-Glucose 6-phosphate (R00959, EC 5.4.2.2). Catalysed by phosphoglucomutase: METEAL_23020.
* Butanal <=> Butanoyl-CoA. Butanal + CoA + NAD+ <=> Butanoyl-CoA + NADH + H+ (R01172, EC 1.2.1.10). Catalysed by acetaldehyde dehydrogenase / alcohol dehydrogenase: METEAL_13290.
* Butanoyl-CoA <=> Crotonoyl-CoA. Butanoyl-CoA + FAD <=> FADH2 + Crotonoyl-CoA (R01175, EC 1.3.8.1). Catalysed by butyryl-CoA dehydrogenase: METEAL_11960, METEAL_24470.
* Benzoyl phosphate <=> Benzoate. Benzoyl phosphate + H2O <=> Benzoate + Orthophosphate (R01421, EC 3.6.1.7). Catalysed by acylphosphatase: METEAL_33820.
* Pyridoxine <=> Pyridoxal. Pyridoxine + NADP+ <=> Pyridoxal + NADPH + H+ (R01708, EC 1.1.1.65). Catalysed by pyridoxine 4-dehydrogenase: METEAL_04080.
* L-Homoserine <=> O-Phospho-L-homoserine. ATP + L-Homoserine <=> ADP + O-Phospho-L-homoserine (R01771, EC 2.7.1.39). Catalysed by homoserine kinase: thrB (METEAL_34060).
* O-Phospho-L-homoserine <=> L-Threonine. O-Phospho-L-homoserine + H2O <=> L-Threonine + Orthophosphate (R01466, EC 4.2.3.1). Catalysed by threonine synthase: METEAL_34050, METEAL_41050.
* L-Threonine <=> Glycine. L-Threonine <=> Glycine + Acetaldehyde (R00751, EC 4.1.2.48). Catalysed by threonine aldolase: ltaA (METEAL_20540).
* L-Homoserine <=> L-Aspartate 4-semialdehyde. L-Homoserine + NAD+ <=> L-Aspartate 4-semialdehyde + NADH + H+ (R01773, EC 1.1.1.3). Catalysed by bifunctional aspartokinase / homoserine dehydrogenase 1: METEAL_34070.
* L-Homoserine <=> L-Aspartate 4-semialdehyde. L-Homoserine + NADP+ <=> L-Aspartate 4-semialdehyde + NADPH + H+ (R01775, EC 1.1.1.3). Catalysed by bifunctional aspartokinase / homoserine dehydrogenase 1: METEAL_34070.
* L-Homoserine <=> O-Succinyl-L-homoserine. Succinyl-CoA + L-Homoserine <=> CoA + O-Succinyl-L-homoserine (R01777, EC 2.3.1.46). Catalysed by homoserine O-acetyltransferase/O-succinyltransferase: metX (METEAL_02180).
* (S)-Lactate <=> Pyruvate. (S)-Lactate + NAD+ <=> Pyruvate + NADH + H+ (R00703, EC 1.1.1.27). Catalysed by L-lactate dehydrogenase: ldh1 (METEAL_24310).
* N-Succinyl-LL-2,6-diaminoheptanedioate <=> LL-2,6-Diaminoheptanedioate. N-Succinyl-LL-2,6-diaminoheptanedioate + H2O <=> Succinate + LL-2,6-Diaminoheptanedioate (R02734, EC 3.5.1.18). Catalysed by succinyl-diaminopimelate desuccinylase: argE (METEAL_08190).
* LL-2,6-Diaminoheptanedioate <=> meso-2,6-Diaminoheptanedioate (R02735, EC 5.1.1.7). Catalysed by diaminopimelate epimerase: dapF (METEAL_41570).
* meso-2,6-Diaminoheptanedioate <=> L-Lysine. meso-2,6-Diaminoheptanedioate <=> L-Lysine + CO2 (R00451, EC 4.1.1.20). Catalysed by diaminopimelate decarboxylase: lysA (METEAL_08200), METEAL_20160, METEAL_32280.
* L-Fuculose 1-phosphate <=> (S)-Lactaldehyde + Glycerone phosphate. L-Fuculose 1-phosphate <=> Glycerone phosphate + (S)-Lactaldehyde (R02262, EC 4.1.2.17). Catalysed by L-fuculose-phosphate aldolase: METEAL_10170.
* D-Fructose <=> D-Fructose 1-phosphate. Protein N(pi)-phospho-L-histidine + D-Fructose <=> Protein histidine + D-Fructose 1-phosphate (R03232, EC 2.7.1.202). Catalysed by fructose PTS system EIIB component: METEAL_32030.
* 2-Carboxy-2,5-dihydro-5-oxofuran-2-acetate <=> 2-Oxo-2,3-dihydrofuran-5-acetate. 2-Carboxy-2,5-dihydro-5-oxofuran-2-acetate <=> 2-Oxo-2,3-dihydrofuran-5-acetate + CO2 (R03470, EC 4.1.1.44). Catalysed by 4-carboxymuconolactone decarboxylase: METEAL_19310.
* D-Allose 6-phosphate <=> D-Allulose 6-phosphate (R09030, EC 5.3.1.6). Catalysed by ribose 5-phosphate isomerase B: rpiB, METEAL_41250.
* 3-Hydroxy-3-(4-methylpent-3-en-1-yl)glutaryl-CoA <=> 7-Methyl-3-oxo-6-octenoyl-CoA. 3-Hydroxy-3-(4-methylpent-3-en-1-yl)glutaryl-CoA <=> 7-Methyl-3-oxo-6-octenoyl-CoA + Acetate (R08090, EC 4.1.3.4). Catalysed by hydroxymethylglutaryl-CoA lyase: hmgL (METEAL_02220).
* 7-Methyl-3-oxo-6-octenoyl-CoA <=> 5-Methylhex-4-enoyl-CoA + Acetyl-CoA. 7-Methyl-3-oxo-6-octenoyl-CoA + CoA <=> 5-Methylhex-4-enoyl-CoA + Acetyl-CoA (R08091, EC 2.3.1.16). Catalysed by acetyl-CoA acyltransferase: fadA.
* (2E)-5-Methylhexa-2,4-dienoyl-CoA <=> 3-Hydroxy-5-methylhex-4-enoyl-CoA. (2E)-5-Methylhexa-2,4-dienoyl-CoA + H2O <=> 3-Hydroxy-5-methylhex-4-enoyl-CoA (R08093, EC 4.2.1.17). Catalysed by 3-hydroxyacyl-CoA dehydrogenase / enoyl-CoA hydratase / 3-hydroxybutyryl-CoA epimerase / enoyl-CoA isomerase: fadB.
* 3-Hydroxy-5-methylhex-4-enoyl-CoA <=> 5-Methyl-3-oxo-4-hexenoyl-CoA. 3-Hydroxy-5-methylhex-4-enoyl-CoA + NAD+ <=> 5-Methyl-3-oxo-4-hexenoyl-CoA + NADH + H+ (R08094, EC 1.1.1.35). Catalysed by 3-hydroxyacyl-CoA dehydrogenase / enoyl-CoA hydratase / 3-hydroxybutyryl-CoA epimerase / enoyl-CoA isomerase: fadB.
* 5-Methyl-3-oxo-4-hexenoyl-CoA <=> 3-Methylcrotonyl-CoA. 5-Methyl-3-oxo-4-hexenoyl-CoA + CoA <=> 3-Methylcrotonyl-CoA + Acetyl-CoA (R08095, EC 2.3.1.16). Catalysed by acetyl-CoA acyltransferase: fadA.
* O-Phospho-L-serine <=> 3-Phosphonooxypyruvate. O-Phospho-L-serine + 2-Oxoglutarate <=> 3-Phosphonooxypyruvate + L-Glutamate (R04173, EC 2.6.1.52). Catalysed by phosphoserine aminotransferase: serC (METEAL_12840).
* 2,3,4,5-Tetrahydrodipicolinate <=> (2S,4S)-4-Hydroxy-2,3,4,5-tetrahydrodipicolinate. 2,3,4,5-Tetrahydrodipicolinate + NAD+ + H2O <=> (2S,4S)-4-Hydroxy-2,3,4,5-tetrahydrodipicolinate + NADH + H+ (R04198, EC 1.17.1.8). Catalysed by 4-hydroxy-tetrahydrodipicolinate reductase: dapB (METEAL_08240).
* 2,3,4,5-Tetrahydrodipicolinate <=> (2S,4S)-4-Hydroxy-2,3,4,5-tetrahydrodipicolinate. 2,3,4,5-Tetrahydrodipicolinate + NADP+ + H2O <=> (2S,4S)-4-Hydroxy-2,3,4,5-tetrahydrodipicolinate + NADPH + H+ (R04199, EC 1.17.1.8). Catalysed by 4-hydroxy-tetrahydrodipicolinate reductase: dapB.
* 2,3,4,5-Tetrahydrodipicolinate <=> N-Succinyl-2-L-amino-6-oxoheptanedioate. Succinyl-CoA + 2,3,4,5-Tetrahydrodipicolinate + H2O <=> CoA + N-Succinyl-2-L-amino-6-oxoheptanedioate (R04365, EC 2.3.1.117). Catalysed by 2,3,4,5-tetrahydropyridine-2,6-dicarboxylate N-succinyltransferase: dapD (METEAL_08220).
* N-Succinyl-LL-2,6-diaminoheptanedioate <=> N-Succinyl-2-L-amino-6-oxoheptanedioate. N-Succinyl-LL-2,6-diaminoheptanedioate + 2-Oxoglutarate <=> N-Succinyl-2-L-amino-6-oxoheptanedioate + L-Glutamate (R04475, EC 2.6.1.17). Catalysed by acetylornithine/N-succinyldiaminopimelate aminotransferase: argD (METEAL_32780).
* Chloroacetic acid <=> Glycolate. Chloroacetic acid + H2O <=> Glycolate + Hydrochloric acid (R05287, EC 3.8.1.2). Catalysed by 2-haloacid dehalogenase: METEAL_17750.
* trans-3-Chloro-2-propene-1-ol <=> trans-3-Chloroallyl aldehyde. trans-3-Chloro-2-propene-1-ol + NAD+ <=> trans-3-Chloroallyl aldehyde + NADH + H+ (R05233, EC 1.1.1.1). Catalysed by acetaldehyde dehydrogenase / alcohol dehydrogenase: METEAL_13290.
* cis-3-Chloro-2-propene-1-ol <=> cis-3-Chloroallyl aldehyde. cis-3-Chloro-2-propene-1-ol + NAD+ <=> cis-3-Chloroallyl aldehyde + NADH + H+ (R05234, EC 1.1.1.1). Catalysed by acetaldehyde dehydrogenase / alcohol dehydrogenase: METEAL_13290.
* Benzoylacetyl-CoA <=> Benzoyl-CoA. Benzoylacetyl-CoA + CoA <=> Benzoyl-CoA + Acetyl-CoA (R05506, EC 2.3.1.16). Catalysed by acetyl-CoA acyltransferase: fadA.
* Lactoyl-CoA <=> (S)-Lactate. Lactoyl-CoA + Acetate <=> (S)-Lactate + Acetyl-CoA (R05508, EC 2.8.3.1). Catalysed by propionate CoA-transferase: METEAL_24450.
* 1-Hydroxymethylnaphthalene <=> 1-Naphthaldehyde. 1-Hydroxymethylnaphthalene + NAD+ <=> 1-Naphthaldehyde + NADH + H+ (R06917, EC 1.1.1.1). Catalysed by acetaldehyde dehydrogenase / alcohol dehydrogenase: METEAL_13290.
* (2-Naphthyl)methanol <=> 2-Naphthaldehyde. (2-Naphthyl)methanol + NAD+ <=> 2-Naphthaldehyde + NADH + H+ (R06927, EC 1.1.1.1). Catalysed by acetaldehyde dehydrogenase / alcohol dehydrogenase: METEAL_13290.
* 2-Phenylacetamide <=> Phenylacetic acid. 2-Phenylacetamide + H2O <=> Phenylacetic acid + Ammonia (R02540, EC 3.5.1.4). Catalysed by amidase: METEAL_05390.
* 3-Hydroxy-5-oxohexanoate <=> 3-Hydroxy-5-oxohexanoyl-CoA. 3-Hydroxy-5-oxohexanoate + Acetyl-CoA <=> 3-Hydroxy-5-oxohexanoyl-CoA + Acetate (R07832, EC 2.8.3.8). Catalysed by acetate CoA/acetoacetate CoA-transferase alpha subunit: atoD.1 (METEAL_38750); acetate CoA/acetoacetate CoA-transferase beta subunit: scoB (METEAL_38760).
* Benzamide <=> Benzoate. Benzamide + H2O <=> Benzoate + Ammonia (R05590, EC 3.5.1.4). Catalysed by amidase: METEAL_05390.
* 2,4-Diamino-6-nitrotoluene <=> 2,4-Diamino-6-hydroxylaminotoluene (R08034, EC 1.12.99.6). Catalysed by hydrogenase large subunit: METEAL_30630; hydrogenase small subunit: hupA (METEAL_30620).
* Gallate <=> 1,2,3-Trihydroxybenzene. Gallate <=> 1,2,3-Trihydroxybenzene + CO2 (R03247, EC 4.1.1.59). Catalysed by gallate decarboxylase subunit C: METEAL_30570.
* 2,5-Furandicarboxylate <=> 2-Furoate. 2,5-Furandicarboxylate <=> 2-Furoate + CO2 (R10213). Catalysed by 2,5-furandicarboxylate decarboxylase 2: ubiX_2 (METEAL_30590).
* 3,24-Dioxocholest-4-en-26-oyl-CoA <=> 3-Oxochol-4-en-24-oyl-CoA. 3,24-Dioxocholest-4-en-26-oyl-CoA + CoA <=> 3-Oxochol-4-en-24-oyl-CoA + Propanoyl-CoA (R13467, EC 2.3.1.16). Catalysed by acetyl-CoA acyltransferase: fadA.
* 3,22-Dioxochol-4-en-24-oyl-CoA <=> 3-Oxopregnene-20-carboxyl-CoA. 3,22-Dioxochol-4-en-24-oyl-CoA + CoA <=> 3-Oxopregnene-20-carboxyl-CoA + Acetyl-CoA (R13471, EC 2.3.1.16). Catalysed by acetyl-CoA acyltransferase: fadA.
* 3-[(3aS,4S,5R,7aS)-5-Hydroxy-7a-methyl-1-oxooctahydro-1H-inden-4-yl]-3-oxopropanoyl-CoA <=> (3aS,4S,5R,7aS)-5-Hydroxy-7a-methyl-1-oxooctahydro-1H-indene-4-carboxyl-CoA + Acetyl-CoA. 3-[(3aS,4S,5R,7aS)-5-Hydroxy-7a-methyl-1-oxooctahydro-1H-inden-4-yl]-3-oxopropanoyl-CoA + CoA <=> (3aS,4S,5R,7aS)-5-Hydroxy-7a-methyl-1-oxooctahydro-1H-indene-4-carboxyl-CoA + Acetyl-CoA (R13479, EC 2.3.1.16). Catalysed by acetyl-CoA acyltransferase: fadA.
* 9-Carboxy-6-methyl-3,7-dioxononanoyl-CoA <=> 7-Carboxy-4-methyl-5-oxoheptanoyl-CoA. 9-Carboxy-6-methyl-3,7-dioxononanoyl-CoA + CoA <=> 7-Carboxy-4-methyl-5-oxoheptanoyl-CoA + Acetyl-CoA (R13483, EC 2.3.1.16). Catalysed by acetyl-CoA acyltransferase: fadA.

## Modules complete in this genome
* Pentose phosphate pathway (Pentose phosphate cycle) (M00004)
* Pentose phosphate pathway, oxidative phase, glucose-6P => ribulose-5P (M00006)
* Pentose phosphate pathway, non-oxidative phase, fructose-6P => ribose-5P (M00007)
* Dissimilatory nitrate reduction, nitrate => ammonia (M00530)
* Phosphate acetyltransferase-acetate kinase pathway, acetyl-CoA => acetate (M00579)
